firefly bioluminescence in an organism or community that the file does not name
Subsystem of filtered-Reactions.tbl (DriesClose/Validation-PaRMMoSaHN), a genome-scale metabolic model of an organism or community that the file does not name. It holds 15 reactions and 2 genes.

- H2O + CELB => 2 beta-D-Glucose in the cytosol. cellobiose glucohydrolase (EC 3.2.1.21), encoded by KMAKEL_01810 or KMAKEL_02920.
- H2O + CELB => 2 D-Glucose in the cytosol. cellobiose glucohydrolase (EC 3.2.1.21), encoded by KMAKEL_01810 or KMAKEL_02920.
- H2O + alpha-Methyl-D-glucoside <=> D-Glucose + Methanol in the cytosol. beta-glucosidase (methyl-alpha-D-glucoside) (EC 3.2.1.21), encoded by KMAKEL_01810 or KMAKEL_02920.
- H2O + beta-Methylglucoside <=> D-Glucose + Methanol in the cytosol. beta-glucosidase (EC 3.2.1.21), encoded by KMAKEL_01810 or KMAKEL_02920.
- H2O + beta-D-Glucosyl-2-coumarinate => D-Glucose + 2-Coumarinate in the cytosol. beta-D-Glucosyl-2-coumarinate glucohydrolase (EC 3.2.1.21), encoded by KMAKEL_01810 or KMAKEL_02920.
- H2O + D-Glucoside => D-Glucose + ROH in the cytosol. D-Glucoside glucohydrolase (EC 3.2.1.21), encoded by KMAKEL_01810 or KMAKEL_02920.
- H2O + Cyanoglycoside => D-Glucose + Cyanohydrin in the cytosol. Cyanoglycoside glucohydrolase (EC 3.2.1.21), encoded by KMAKEL_01810 or KMAKEL_02920.
- H2O + beta-Cellobiose => 2 beta-D-Glucose in the cytosol. cellobiose glucohydrolase (EC 3.2.1.21), encoded by KMAKEL_01810 or KMAKEL_02920.
- H2O + alpha-Cellobiose => 2 ALPHA-D-GLUCOSE in the cytosol. cellobiose glucohydrolase (EC 3.2.1.21), encoded by KMAKEL_01810 or KMAKEL_02920.
- H2O + Cyanoglycoside => beta-D-Glucose + Cyanohydrin in the cytosol. Cyanoglycoside glucohydrolase (EC 3.2.1.21), encoded by KMAKEL_01810 or KMAKEL_02920.
- H2O + Cyanoglycoside => Cyanohydrin + ALPHA-D-GLUCOSE in the cytosol. Cyanoglycoside glucohydrolase (EC 3.2.1.21), encoded by KMAKEL_01810 or KMAKEL_02920.
- H2O + beta-D-Glucosyl-2-coumarinate => beta-D-Glucose + 2-Coumarinate in the cytosol. beta-D-Glucosyl-2-coumarinate glucohydrolase (EC 3.2.1.21), encoded by KMAKEL_01810 or KMAKEL_02920.
- H2O + beta-D-Glucosyl-2-coumarinate => 2-Coumarinate + ALPHA-D-GLUCOSE in the cytosol. beta-D-Glucosyl-2-coumarinate glucohydrolase (EC 3.2.1.21), encoded by KMAKEL_01810 or KMAKEL_02920.
- H2O + Cellulose => beta-D-Glucose in the cytosol. 1,4-beta-D-Glucan glucohydrolase (EC 3.2.1.21), encoded by KMAKEL_01810 or KMAKEL_02920.
- 499 H2O + Cellulose-e0 => 500 D-Glucose in the extracellular space. Extracellular cellulose degradation (EC 3.2.1.21), encoded by KMAKEL_01810 or KMAKEL_02920.

Genes: KMAKEL_01810, KMAKEL_02920